De Novo Triacylglycerol Biosynthesis TG(18:1(9Z)/22:5(7Z,10Z,13Z,16Z,19Z)/20:1(11Z)) (SMP0136058)

Organism: Mus musculus
Category: Metabolite Pathway / Metabolic

Reactions among these elements
1. Dihydroxyacetone phosphate + NADH => Glycerol 3-phosphate + NAD; catalyst: Glycerol-3-phosphate dehydrogenase [NAD(+)], cytoplasmic (Gpd1)
2. Oleoyl-CoA + Glycerol 3-phosphate => Coenzyme A + LysoPA(18:1(9Z)/0:0); catalyst: Glycerol-3-phosphate acyltransferase (Gpam), glycerol-3-phosphate acyltransferase
3. LysoPA(18:1(9Z)/0:0) + Clupanodonoyl-CoA => Coenzyme A + PA(18:1(9Z)/22:5(7Z,10Z,13Z,16Z,19Z)); catalyst: 1-Acyl-sn-glycerol-3-phosphate acyltransferase (Agpat2)
4. PA(18:1(9Z)/22:5(7Z,10Z,13Z,16Z,19Z)) + Water => DG(18:1(9Z)/22:5(7Z,10Z,13Z,16Z,19Z)/0:0) + Phosphate; catalyst: Phosphatidate phosphatase (Lpin1)
5. DG(18:1(9Z)/22:5(7Z,10Z,13Z,16Z,19Z)/0:0) + Gondoyl-CoA => TG(18:1(9Z)/22:5(7Z,10Z,13Z,16Z,19Z)/20:1(11Z)) + Coenzyme A; catalyst: Diacylglycerol O-acyltransferase

Proteins
Glycerol-3-phosphate dehydrogenase [NAD(+)], cytoplasmic (Gpd1, P13707); Glycerol-3-phosphate dehydrogenase [NAD(+)], cytoplasmic (Gpd1, Q5DTS5); Glycerol-3-phosphate acyltransferase; 1-acyl-sn-glycerol-3-phosphate acyltransferase

Genes in the diagram
Gpam, Agpat1, Lpin1, Dgat1

Metabolites
Clupanodonoyl-CoA; Coenzyme A; DG(18:1(9Z)/22:5(7Z,10Z,13Z,16Z,19Z)/0:0); Dihydroxyacetone phosphate; Glycerol 3-phosphate; Gondoyl-CoA; Hydrogen Ion; LysoPA(18:1(9Z)/0:0); NAD; NADH; Oleoyl-CoA; PA(18:1(9Z)/22:5(7Z,10Z,13Z,16Z,19Z)); Phosphate; TG(18:1(9Z)/22:5(7Z,10Z,13Z,16Z,19Z)/20:1(11Z)); Water

Description
A triglyceride (TG, triacylglycerol, TAG, or triacylglyceride) is an ester derived from glycerol and three fatty acids. Triglycerides are the main constituents of body fat in humans and other animals, as well as vegetable fat. They are also present in the blood to enable the bidirectional transference of adipose fat and blood glucose from the liver, and are a major component of human skin oils. (Wikipedia) De novo biosynthesis of triglycerides is also known as the phosphatidic acid pathway, and it is mainly associated with the liver and adipose tissue. All membrane-localized enzymes are coloured dark green in the image. First, dihydroxyacetone phosphate (or glycerone phosphate) from glycolysis is used by the cytosolic enzyme glycerol-3-phosphate dehydrogenase [NAD(+)] to synthesize sn-glycerol 3-phosphate. Second, the mitochondrial outer membrane enzyme glycerol-3-phosphate acyltransferase esterifies an acyl-group to the sn-1 position of sn-glycerol 3-phosphate to form 1-acyl-sn-glycerol 3-phosphate (lysophosphatidic acid or LPA). The next three steps are localized to the endoplasmic reticulum membrane. The enzyme 1-acyl-sn-glycerol-3-phosphate acyltransferase converts LPA into phosphatidic acid (1,2-diacyl-sn-glycerol 3-phosphate) by esterifying an acyl-group to the sn-2 position of the glycerol backbone. Next, magnesium-dependent phosphatidate phosphatase catalyzes the conversion of phosphatidic acid into diacylglycerol. Last, the enzyme diacylglycerol O-acyltransferase synthesizes triacylglycerol from diacylglycerol and a fatty acyl-CoA.

References
PMID 3027100, PMID 3755721, PMID 3015943, PMID 1721057, PMID 16682971, PMID 16141072, PMID 9299423, PMID 14656967, PMID 15367102, PMID 11792863, PMID 11138012, PMID 9789033